One subsystem of AGORA2 Escherichia coli KTE127, a genome-scale metabolic model of Escherichia coli KTE127, version 2.01: 18 reactions and 28 genes.

reaction | equation | compartment | EC | gene rule | PMID
5-Hydroxy-L-Tryptophan Decarboxy-Lyase | 5-hydroxy-L-tryptophan + H+ → CO2 + Serotonin | cytosol | 4.1.1.28 | WP_001005579.1 or A1YE_RS22885 | -
5-Hydroxykynurenamine Decarboxy-Lyase | 5-hydroxykynurenine + H+ → 5-Hydroxykynurenamine + CO2 | cytosol | 4.1.1.28 | WP_001005579.1 or A1YE_RS22885 | -
Acetyl Coenzyme A C-Acetyltransferase | 2 Acetyl-CoA ⇌ Acetoacetyl-CoA + CoA | cytosol | 2.3.1.9 | (WP_000531919.1 or A1YE_RS08215 or A1YE_RS07645 or WP_000438702.1 or A1YE_RS23665) or (A1YE_RS23665 or WP_000786526.1 or A1YE_RS05305 or A1YE_RS07645 or WP_000656042.1 or A1YE_RS08215) | -
anthranilate synthase | chorismate + L-glutamine → anthranilate + L-glutamate + H+ + Pyruvate | cytosol | 4.1.3.27 | 1182714.3.2258_2_5.peg or 1182714.3.2259_1.peg | -
anthranilate phosphoribosyltransferase | anthranilate + 5-Phospho-alpha-D-ribose 1-diphosphate → Diphosphate + N-(5-Phospho-D-ribosyl)anthranilate | cytosol | 2.4.2.18 | 1182714.3.2258_2_5.peg | -
phosphoribosylanthranilate isomerase | N-(5-Phospho-D-ribosyl)anthranilate ⇌ 1-(2-Carboxyphenylamino)-1-deoxy-D-ribulose 5-phosphate | cytosol | 5.3.1.24 | 1182714.3.2257_9_6.peg | -
indole-3-glycerol-phosphate synthase | 1-(2-Carboxyphenylamino)-1-deoxy-D-ribulose 5-phosphate + H+ → C-(3-Indolyl)-glycerol 3-phosphate + CO2 + H2O | cytosol | 4.1.1.48 | 1182714.3.2257_9_6.peg | -
tryptophan synthase (indoleglycerol phosphate) | C-(3-Indolyl)-glycerol 3-phosphate + L-serine → Glyceraldehyde 3-phosphate + H2O + L-tryptophan | cytosol | 4.2.1.20 | 1182714.3.2255_10.peg or 1182714.3.2256_11.peg | -
(1S,2R)-1-C-(indol-3-yl)glycerol 3-phosphate | C-(3-Indolyl)-glycerol 3-phosphate ⇌ Glyceraldehyde 3-phosphate + Indole | cytosol | 4.2.1.20 | (A1YE_RS13470 and A1YE_RS13465) or A1YE_RS18545 | -
tryptophan synthase (indole) | Indole + L-serine → H2O + L-tryptophan | cytosol | 4.2.1.122, 4.2.1.20 | (A1YE_RS13465 and A1YE_RS13470) or A1YE_RS18545 | -
L-Tryptophan Decarboxy-Lyase | H+ + L-tryptophan → CO2 + Tryptamine | cytosol | 4.1.1.28 | WP_001005579.1 or A1YE_RS22885 | -
Tryptophan 2-monooxygenase | O2 + L-tryptophan → CO2 + H2O + Indole-3-acetamide | cytosol | 1.13.12.3 | - | -
Tryptophanase (L-tryptophan) irreversible | H2O + L-tryptophan → Indole + Ammonium + Pyruvate | cytosol | - | - | -
anthranilate synthase 2 | chorismate + Ammonium → anthranilate + H2O + H+ + Pyruvate | cytosol | 4.1.3.27 | (A1YE_RS13455 and A1YE_RS13450) or (A1YE_RS18710 or WP_000052176.1) | -
5-(2-Formylethyl)-4,6-dihydroxypicolinate: NADP+ Oxidoreductase | 5-(beta-Formylethyl)-4,6-dihydroxypicolinate + H2O + NADP+ ⇌ 5-(beta-Carboxyethyl)-4,6-dihydroxypicolinate + 2 H+ + NADPH | cytosol | - | A1YE_RS01905 or WP_000799946.1 or WP_001289182.1 | -
5-(2-Formylethyl)-4,6-dihydroxypicolinate: NAD+ Oxidoreductase | 5-(beta-Formylethyl)-4,6-dihydroxypicolinate + H2O + NAD+ ⇌ 5-(beta-Carboxyethyl)-4,6-dihydroxypicolinate + 2 H+ + NADH | cytosol | - | WP_001289182.1 or WP_000799946.1 or A1YE_RS01905 | -
Catalase | 2 3-hydroxyanthranilate + 4 O2 → Cinnavalininate + 2 Hydrogen peroxide + 4 H+ + 2 superoxide | cytosol | 1.11.1.6 | A1YE_RS11510 or A1YE_RS22950 | -
Picolinic Acid Decarboxylase | cis,cis-2-amino-3-(3-oxoprop-1-enyl)but-2-enedioate + H+ → 2-aminomuconate 6-semialdehyde(1-) + CO2 | cytosol | 4.1.1.45 | WP_001309803.1 | -

Subsystem: Tryptophan metabolism